fatty acid biosynthesis initiation I in Flavonifractor plautii
Subsystem of YL31 (AGStecher/OMM12-Resource), a genome-scale metabolic model of Flavonifractor plautii. It holds 12 reactions and 5 genes.

reaction | equation | compartment | EC | gene rule | PMID
rxn05321_c0: Acetyl-CoA carbon-dioxide ligase | Acetyl-CoA + carboxybiotin -> Malonyl-CoA + BIOT | cytosol | 2.1.3.15 | QQR05413_1 and QQR05414_1 | -
rxn05465_c0: Malonyl-CoA:[acyl-carrier-protein] S-malonyltransferase | Malonyl-CoA + ACP -> CoA + Malonyl-acyl-carrierprotein- | cytosol | 2.3.1.85, 2.3.1.86 | QQR05409_1 or QQR05412_1 | -
rxn05343_c0: Octanoyl-[acyl-carrier protein]:malonyl-[acyl-carrier-protein] C-acyltransferase (decarboxylating) | H+ + Octanoyl-ACP + Malonyl-acyl-carrierprotein- -> CO2 + 3-oxodecanoyl-acp + ACP | cytosol | 2.3.1.179, 2.3.1.41 | QQR05408_1 or QQR05409_1 or QQR05412_1 | -
rxn05349_c0: acetyl-CoA:[acyl-carrier-protein] S-acetyltransferase | Acetyl-CoA + ACP <-> CoA + Acetyl-ACP | cytosol | 2.3.1.85, 2.3.1.86 | QQR05409_1 or QQR05412_1 | -
rxn05347_c0: Acyl-[acyl-carrier-protein]:malonyl-[acyl-carrier-protein] C-acyltransferase (decarboxylating) | H+ + Malonyl-acyl-carrierprotein- + Acetyl-ACP -> CO2 + Acetoacetyl-ACP + ACP | cytosol | 2.3.1.179, 2.3.1.41 | QQR05408_1 or QQR05409_1 or QQR05412_1 | -
rxn05344_c0: Tetradecanoyl-[acyl-carrier protein]:malonyl-[acyl-carrier-protein] C-acyltransferase (decarboxylating) | H+ + Myristoyl-ACP + Malonyl-acyl-carrierprotein- -> CO2 + 3-oxohexadecanoyl-acp + ACP | cytosol | 2.3.1.179, 2.3.1.41 | QQR05408_1 or QQR05409_1 or QQR05412_1 | -
rxn05345_c0: dodecanoyl-[acyl-carrier-protein]:malonyl-[acyl-carrier-protein] C-acyltransferase (decarboxylating) | H+ + Dodecanoyl-ACP + Malonyl-acyl-carrierprotein- -> CO2 + 3-oxotetradecanoyl-acp + ACP | cytosol | 2.3.1.179, 2.3.1.41 | QQR05408_1 or QQR05409_1 or QQR05412_1 | -
rxn05346_c0: butyryl-[acyl-carrier protein]:malonyl-[acyl-carrier-protein] C-acyltransferase (decarboxylating) | H+ + Butyryl-ACP + Malonyl-acyl-carrierprotein- -> CO2 + 3-Oxohexanoyl-[acp] + ACP | cytosol | 2.3.1.179, 2.3.1.41 | QQR05408_1 or QQR05409_1 or QQR05412_1 | -
rxn05348_c0: Decanoyl-[acyl-carrier protein]:malonyl-[acyl-carrier-protein] C-acyltransferase (decarboxylating) | H+ + Decanoyl-ACP + Malonyl-acyl-carrierprotein- -> CO2 + 3-oxododecanoyl-acp + ACP | cytosol | 2.3.1.179, 2.3.1.41 | QQR05408_1 or QQR05409_1 or QQR05412_1 | -
rxn05350_c0: hexanoyl-[acyl-carrier protein]:malonyl-[acyl-carrier-protein] C-acyltransferase (decarboxylating) | H+ + Hexanoyl-ACP + Malonyl-acyl-carrierprotein- -> CO2 + 3-oxooctanoyl-acp + ACP | cytosol | 2.3.1.179, 2.3.1.41 | QQR05408_1 or QQR05409_1 or QQR05412_1 | -
rxn08766_c0: beta-ketoacyl-ACP synthase (2) | H+ + Acetyl-CoA + Malonyl-acyl-carrierprotein- -> CO2 + CoA + Acetoacetyl-ACP | cytosol | 2.3.1.180 | QQR05412_1 | -
rxn06673_c0: Acetyl-CoA:carbon-dioxide ligase (ADP-forming) | Acetyl-CoA + Carboxybiotin-carboxyl-carrier protein -> Malonyl-CoA + Holo-[carboxylase] | cytosol | 2.1.3.15 | QQR05413_1 and QQR05414_1 | -

Genes: QQR05413_1, QQR05414_1, QQR05408_1, QQR05409_1, QQR05412_1